A KEGG organism pathway
Organism: Heyndrickxia coagulans DSM 1 = ATCC 7050 (Prokaryotes > Bacteria > Bacilli > Heyndrickxia)
Derived from the reference map by orthology, which does not show that the pathway is active here.

[Reaction sequence 1 (genes listed for only part of it)]
1. 5-Phospho-alpha-D-ribose 1-diphosphate <=> 1-(5-Phospho-D-ribosyl)-ATP. 1-(5-Phospho-D-ribosyl)-ATP + Diphosphate <=> ATP + 5-Phospho-alpha-D-ribose 1-diphosphate (R01071, EC 2.4.2.17). Catalysed by ATP phosphoribosyltransferase: hisG (BF29_322); ATP phosphoribosyltransferase regulatory subunit: BF29_321.
2. 1-(5-Phospho-D-ribosyl)-ATP => Phosphoribosyl-AMP. 1-(5-Phospho-D-ribosyl)-ATP + H2O <=> Phosphoribosyl-AMP + Diphosphate (R04035, EC 3.6.1.31). Catalysed by phosphoribosyl-AMP cyclohydrolase / phosphoribosyl-ATP pyrophosphohydrolase: hisE (BF29_328).
3. Phosphoribosyl-AMP => 5-(5-Phospho-D-ribosylaminoformimino)-1-(5-phosphoribosyl)-imidazole-4-carboxamide. Phosphoribosyl-AMP + H2O <=> 5-(5-Phospho-D-ribosylaminoformimino)-1-(5-phosphoribosyl)-imidazole-4-carboxamide (R04037, EC 3.5.4.19). Catalysed by phosphoribosyl-AMP cyclohydrolase / phosphoribosyl-ATP pyrophosphohydrolase: hisE.
4. 5-(5-Phospho-D-ribosylaminoformimino)-1-(5-phosphoribosyl)-imidazole-4-carboxamide <=> N-(5'-Phospho-D-1'-ribulosylformimino)-5-amino-1-(5''-phospho-D-ribosyl)-4-imidazolecarboxamide (R04640, EC 5.3.1.16). Catalysed by phosphoribosylformimino-5-aminoimidazole carboxamide ribotide isomerase: hisA (BF29_326).
5. N-(5'-Phospho-D-1'-ribulosylformimino)-5-amino-1-(5''-phospho-D-ribosyl)-4-imidazolecarboxamide => D-erythro-1-(Imidazol-4-yl)glycerol 3-phosphate. N-(5'-Phospho-D-1'-ribulosylformimino)-5-amino-1-(5''-phospho-D-ribosyl)-4-imidazolecarboxamide + L-Glutamine <=> D-erythro-1-(Imidazol-4-yl)glycerol 3-phosphate + 1-(5'-Phosphoribosyl)-5-amino-4-imidazolecarboxamide + L-Glutamate (R04558, EC 4.3.2.10). Catalysed by imidazole glycerol-phosphate synthase subunit HisF: hisF (BF29_327); imidazole glycerol-phosphate synthase subunit HisH: hisH (BF29_325).
6. D-erythro-1-(Imidazol-4-yl)glycerol 3-phosphate => 3-(Imidazol-4-yl)-2-oxopropyl phosphate. D-erythro-1-(Imidazol-4-yl)glycerol 3-phosphate <=> 3-(Imidazol-4-yl)-2-oxopropyl phosphate + H2O (R03457, EC 4.2.1.19). Catalysed by imidazoleglycerol-phosphate dehydratase: BF29_324.
7. 3-(Imidazol-4-yl)-2-oxopropyl phosphate <=> L-Histidinol phosphate. L-Histidinol phosphate + 2-Oxoglutarate <=> 3-(Imidazol-4-yl)-2-oxopropyl phosphate + L-Glutamate (R03243, EC 2.6.1.9). Catalysed by histidinol-phosphate aminotransferase: hisC (BF29_602).
8. L-Histidinol phosphate => L-Histidinol. Reaction R03013. No gene is listed for this step.
9. L-Histidinol => L-Histidinal. L-Histidinol + NAD+ <=> L-Histidinal + NADH + H+ (R03012, EC 1.1.1.23). Catalysed by histidinol dehydrogenase: hisD (BF29_323).
10. L-Histidinal => L-Histidine. L-Histidinal + H2O + NAD+ <=> L-Histidine + NADH + H+ (R01163, EC 1.1.1.23). Catalysed by histidinol dehydrogenase: hisD.

[Further reactions]
Imidazole-4-acetaldehyde => Imidazole-4-acetate. Imidazole-4-acetaldehyde + NAD+ + H2O <=> Imidazole-4-acetate + NADH + H+ (R04065, EC 1.2.1.3). Catalysed by aldehyde dehydrogenase (NAD+): BF29_303.

Name of this pathway: Histidine metabolism - Heyndrickxia coagulans DSM 1 = ATCC 7050
KEGG pathway bcoa00340
Class: Metabolism > Amino acid metabolism
